Mismatch repair - Bordetella bronchiseptica 253
KEGG pathway bbh03430
Organism: Bordetella bronchiseptica 253 (Prokaryotes > Bacteria > Betaproteobacteria > Bordetella)
Derived from the reference map by orthology, which does not show that the pathway is active here.
Class: Genetic Information Processing > Replication and repair

## Genes
* mutS (BN112_1798): mismatch repair protein [K03555]
* mutL (BN112_4345): DNA mismatch repair protein [K03572]
* BN112_1705: probable ATP-dependent DNA helicase [K03657; EC 5.6.2.4]
* uvrD (BN112_1339): DNA helicase II [K03657; EC 5.6.2.4]
* xseA (BN112_1505): exodeoxyribonuclease large subunit [K03601; EC 3.1.11.6]
* xseB (BN112_1605): exodeoxyribonuclease VII small subunit [K03602; EC 3.1.11.6]
* recJ (BN112_0124): single-stranded-DNA-specific exonuclease [K07462; EC 3.1.-.-]
* ssb (BN112_3335): single-strand binding protein [K03111]
* dnaE (BN112_1204): DNA polymerase III alpha subunit [K02337; EC 2.7.7.7]
* dnaN (BN112_3437): DNA polymerase iii, beta chain [K02338; EC 2.7.7.7]
* dnazX (BN112_2021): DNA polymerase III subunit Tau [K02343; EC 2.7.7.7]
* holA (BN112_1182): putative DNA polymerase III, delta subunit [K02340; EC 2.7.7.7]
* holB (BN112_0454): DNA polymerase III, delta' subunit [K02341; EC 2.7.7.7]
* BN112_1664: putative exonuclease [K02342; EC 2.7.7.7]
* dnaQ (BN112_4141): DNA polymerase III, epsilon chain [K02342; EC 2.7.7.7]
* BN112_4678: conserved hypothetical protein [K02339; EC 2.7.7.7]
* ligA (BN112_4611): DNA ligase [K01972; EC 6.5.1.2]
